1410621.0 (lanl/friendlyNets): Reactions with no subsystem (part 1 of 2)
Organism: Lachnospiraceae bacterium AD3010
235 reactions and 201 genes.

1. FACOAL160(ISO) (rxn05250_c0), EC 6.2.1.3
   fa6 + ATP + CoA → AMP + fa6coa + PPi  (cytosol)
   Genes: MCX4267522.1 or MCX4267972.1 or MCX4268298.1 or MCX4270064.1

2. isohexadecanoyl-lipoteichoic acid synthesis (n=24), linked, unsubstituted (rxn10297_c0), EC 2.7.8.12
   24 CDPglycerol + Diglucosyl-1,2 diisohexadecanoylglycerol ⇌ Isohexadecanoyllipoteichoic acid (n=24), linked, unsubstituted + 24 CMP + 24 H+  (cytosol)
   Genes: MCX4267487.1

3. DNA replication (rxn13783_c0)
   → DNA replication  (cytosol)
   Genes: (MCX4267425.1 and MCX4268180.1 and MCX4267609.1 and MCX4269654.1 and MCX4268608.1 and MCX4268915.1 and MCX4268184.1 and MCX4267359.1 and MCX4269117.1 and MCX4269823.1 and MCX4268185.1 and MCX4268916.1 and MCX4268181.1 and MCX4269508.1 and MCX4267958.1 and MCX4268877.1) or MCX4270020.1 or MCX4269778.1

4. biomass (bio1)
   0.00719528 Mn2+ + 0.0251172 Phosphatidylglycerol dioctadecanoyl + 0.00719528 Sulfate + 0.00309563 Stearoyllipoteichoic acid (n=24), linked, glucose substituted + 0.00719528 Heme + 0.0251172 Stearoylcardiolipin (B. subtilis) + 0.00309563 Stearoyllipoteichoic acid (n=24), linked, N-acetyl-D-glucosamine + 0.00309563 tcam + 0.00309563 Stearoyllipoteichoic acid (n=24), linked, D-alanine substituted + 0.00719528 Cl- + 0.00719528 Co2+ + 0.0116907 dGTP + 0.00719528 S-Adenosyl-L-methionine + 0.409331 Glycine + 0.176189 L-Phenylalanine + RNA transcription + Protein biosynthesis + 0.00719528 Siroheme + 0.161028 L-Proline + 0.00719528 Calomide + 0.00719528 Tetrahydrofolate + 0.00719528 FAD + 0.0544956 L-Tryptophan + 0.0151845 TTP + 0.0424026 GTP + 0.00309563 glycerol teichoic acid (n=45), linked, unsubstituted + 0.11104 L-Tyrosine + 0.186842 L-Threonine + 0.00309563 Stearoyllipoteichoic acid (n=24), linked, unsubstituted + 0.267561 L-Alanine + 0.0261242 CTP + 0.261005 L-Glutamine + 0.0251172 phosphatidylethanolamine dioctadecanoyl + 41.2914 ATP + 0.00719528 NADP + 0.056954 L-Cysteine + 0.00719528 Fe2+ + 0.00719528 BIOT + 0.193398 L-Arginine + 0.00719528 Putrescine + 0.34746 L-Leucine + 0.00719528 UDP-N-acetylglucosamine + 0.00719528 CoA + 0.00719528 ACP + 0.00719528 Spermidine + 0.148326 L-Aspartate + 0.00719528 TPP + 0.00309563 glycerol teichoic acid (n=45), linked, D-ala substituted + 0.00719528 Mg + 0.00309563 Bactoprenyl diphosphate + 0.00719528 NAD + DNA replication + 0.261005 L-Glutamate + 0.00309563 Peptidoglycan polymer (n subunits) + 0.0151845 dATP + 0.00719528 FMN + 0.00719528 Ca2+ + 0.00719528 K+ + 0.216753 L-Serine + 0.00719528 GSH + 0.00719528 Zn2+ + 0.00719528 Menaquinone 8 + 0.307716 L-Valine + 0.148326 L-Asparagine + 41.257 H+ + 0.0819482 L-Histidine + 0.113498 L-Methionine + 0.0116907 dCTP + 0.00719528 Riboflavin + 0.270429 L-Isoleucine + 0.0282247 UTP + 0.00719528 5-Methyltetrahydrofolate + 0.00719528 fe3 + 0.323695 L-Lysine + 0.00719528 10-Formyltetrahydrofolate + 0.00309563 glycerol teichoic acid (n=45), linked, glucose substituted + 0.00719528 Ubiquinone-8 + 0.00719528 Cu2+ + 0.00719528 Pyridoxal phosphate + 0.00719528 2-Demethylmenaquinone 8 → 0.00719528 Cobinamide + 0.00719528 apo-ACP + 0.00719528 Dimethylbenzimidazole + Biomass + 41.2498 Phosphate + 41.257 ADP + 0.0123825 Peptidoglycan polymer (n-1 subunits) + 45.354 H2O + 0.184897 PPi  (cytosol)

5. Teichoic acid (glucose substituted) export (rxn10195_c0), EC 3.6.3.40
   Prenol-45n teichoic acid-glucose substituted + Peptidoglycan polymer (n-1 subunits) ⇌ glycerol teichoic acid (n=45), linked, glucose substituted + H+ + Undecaprenylphosphate  (cytosol)
   Genes: (MCX4268997.1 or MCX4268751.1 or MCX4268816.1 or MCX4270062.1 or MCX4268826.1 or MCX4267588.1 or MCX4268711.1 or MCX4268067.1) and (MCX4268749.1 or MCX4267589.1)

6. Teichoic acid (unsubstituted) export (rxn10194_c0), EC 3.6.3.40
   Prenol-45n teichoic acid + Peptidoglycan polymer (n-1 subunits) ⇌ glycerol teichoic acid (n=45), linked, unsubstituted + H+ + Undecaprenylphosphate  (cytosol)
   Genes: (MCX4268997.1 or MCX4268751.1 or MCX4268816.1 or MCX4270062.1 or MCX4268826.1 or MCX4267588.1 or MCX4268711.1 or MCX4268067.1) and (MCX4268749.1 or MCX4267589.1)

7. Teichoic acid (D-alanine substituted) export (rxn10196_c0), EC 3.6.3.40
   Prenol-45n teichoic acid-alanine substituted + Peptidoglycan polymer (n-1 subunits) ⇌ glycerol teichoic acid (n=45), linked, D-ala substituted + H+ + Undecaprenylphosphate  (cytosol)
   Genes: (MCX4268997.1 or MCX4268751.1 or MCX4268816.1 or MCX4270062.1 or MCX4268826.1 or MCX4267588.1 or MCX4268711.1 or MCX4268067.1) and (MCX4268749.1 or MCX4267589.1)

8. Peptidoglycan subunit synthesis (rxn10199_c0)
   Undecaprenyl-diphospho-N-acetylmuramoyl--N-acetylglucosamine-L-ala-D-glu-meso-2-6-diaminopimeloyl-D-ala-D-ala + Peptidoglycan polymer (n-1 subunits) ⇌ Bactoprenyl diphosphate + Peptidoglycan polymer (n subunits)  (cytosol)
   Genes: MCX4267615.1

9. aminopeptidase (rxn12637_c0), EC 3.4.13.18
   gly-asp-L + H2O ⇌ Glycine + L-Aspartate  (cytosol)
   Genes: MCX4268459.1 or MCX4267338.1

10. Gly-Phe aminopeptidase (rxn12846_c0), EC 3.4.11.2
   Gly-Phe + H2O ⇌ L-Phenylalanine + Glycine  (cytosol)
   Genes: MCX4268459.1 or MCX4267338.1

11. aminopeptidase (rxn12641_c0), EC 3.4.13.18
   L-alanylglycine + H2O ⇌ L-Alanine + Glycine  (cytosol)
   Genes: MCX4268459.1 or MCX4267338.1

12. Gly-Try aminopeptidase (rxn12847_c0), EC 3.4.11.2
   Gly-Tyr + H2O ⇌ L-Tyrosine + Glycine  (cytosol)
   Genes: MCX4268459.1 or MCX4267338.1

13. aminopeptidase (rxn12646_c0), EC 3.4.13.18
   Gly-Gln + H2O ⇌ Glycine + L-Glutamine  (cytosol)
   Genes: MCX4268459.1 or MCX4267338.1

14. Gly-Cys aminopeptidase (rxn12844_c0), EC 3.4.11.2
   Gly-Cys + H2O ⇌ Glycine + L-Cysteine  (cytosol)
   Genes: MCX4268459.1 or MCX4267338.1

15. methionyl aminopeptidase (rxn12634_c0)
   gly-glu-L + H2O ⇌ L-Glutamate + Glycine  (cytosol)
   Genes: MCX4268459.1 or MCX4267338.1

16. 10-Formyltetrahydrofolate:L-glutamate ligase (ADP-forming) (rxn01210_c0), EC 6.3.2.12, 6.3.2.17
   10-Formyltetrahydrofolate + ATP + L-Glutamate → 10-Formyl-THF-L-glutamate + ADP + Phosphate + H+  (cytosol)
   Genes: MCX4267632.1 and MCX4267632.1

17. methionyl aminopeptidase (rxn12640_c0)
   ala-L-glu-L + H2O ⇌ L-Glutamate + L-Alanine  (cytosol)
   Genes: MCX4268459.1 or MCX4267338.1

18. gamma-glutamyltranspeptidase family protein (rxn02792_c0), EC 2.3.2.2
   L-Glutamate + H+ + L-3-Cyanoalanine → gamma-Glutamyl-3-aminopropiononitrile + H2O + CO2  (cytosol)
   Genes: MCX4267256.1

19. methionyl aminopeptidase (rxn12644_c0)
   ala-L-Thr-L + H2O ⇌ L-Threonine + L-Alanine  (cytosol)
   Genes: MCX4268459.1 or MCX4267338.1

20. aminopeptidase (rxn12639_c0), EC 3.4.13.18
   Ala-Gln + H2O ⇌ L-Alanine + L-Glutamine  (cytosol)
   Genes: MCX4268459.1 or MCX4267338.1

21. aminopeptidase (rxn12633_c0), EC 3.4.13.18
   ala-L-asp-L + H2O ⇌ L-Alanine + L-Aspartate  (cytosol)
   Genes: MCX4268459.1 or MCX4267338.1

22. aminopeptidase (rxn12642_c0), EC 3.4.13.18
   Ala-His + H2O ⇌ L-Alanine + L-Histidine  (cytosol)
   Genes: MCX4268459.1 or MCX4267338.1

23. methionyl aminopeptidase (rxn12636_c0)
   met-L-ala-L + H2O + H+ ⇌ L-Alanine + L-Methionine  (cytosol)
   Genes: MCX4268459.1 or MCX4267338.1

24. aminopeptidase (rxn12635_c0), EC 3.4.13.18
   Gly-Met + H2O ⇌ Glycine + L-Methionine  (cytosol)
   Genes: MCX4268459.1 or MCX4267338.1

25. Gly-Leu aminopeptidase (rxn12845_c0), EC 3.4.11.2
   Gly-Leu + H2O ⇌ Glycine + L-Leucine  (cytosol)
   Genes: MCX4268459.1 or MCX4267338.1

26. methionyl aminopeptidase (rxn12645_c0)
   gly-asn-L + H2O ⇌ Glycine + L-Asparagine  (cytosol)
   Genes: MCX4268459.1 or MCX4267338.1

27. Lysophospholipase L1 (2-acylglycerophosphoethanolamine, n-C16:1) (periplasm) (rxn08807_c0), EC 3.1.1.5
   1-Acyl-sn-glycero-3-phosphoethanolamine hexadec-9-enoyl + H2O ⇌ Glycerophosphoethanolamine + hexadecenoate + H+  (cytosol)
   Genes: MCX4268837.1

28. Lysophospholipase L2 (2-acylglycerophosphoethanolamine, n-C12:0) (rxn08838_c0), EC 3.1.1.5
   2-Acyl-sn-glycero-3-phosphoethanolamine dodecanoyl + H2O ⇌ H+ + Glycerophosphoethanolamine + ddca  (cytosol)
   Genes: MCX4268837.1

29. Lysophospholipase L1 (2-acylglycerophosphoethanolamine, n-C18:1) (periplasm) (rxn08809_c0), EC 3.1.1.5
   L-2-Lysophosphatidylethanolamine + H2O ⇌ H+ + Glycerophosphoethanolamine + octadecenoate  (cytosol)
   Genes: MCX4268837.1

30. Lysophospholipase L2 (2-acylglycerophosphoethanolamine, n-C16:0) (rxn08841_c0), EC 3.1.1.5
   2-Acyl-sn-glycero-3-phosphoethanolamine (n-C16:0) + H2O ⇌ Palmitate + H+ + Glycerophosphoethanolamine  (cytosol)
   Genes: MCX4268837.1

31. Lysophospholipase L1 (2-acylglycerophosphotidate, n-C16:0) (periplasm) (rxn08799_c0), EC 3.1.1.5
   1-hexadecanoyl-sn-glycerol 3-phosphate + H2O ⇌ 2 H+ + Glycerol-3-phosphate + Palmitate  (cytosol)
   Genes: MCX4268837.1

32. isopentadecanoyl-CDPdiacylglycerol:sn-glycerol-3-phosphate 3-phosphatidyltransferase (rxn10262_c0), EC 2.7.8.5
   Glycerol-3-phosphate + CDP-1,2-diisopentadecanoylglycerol ⇌ Diisopentadecanoylphosphatidylglycerophosphate + CMP  (cytosol)
   Genes: MCX4269663.1

33. Lysophospholipase L2 (2-acylglycerophosphotidate, n-C12:0) (rxn08817_c0), EC 3.1.1.5
   2-dodecanoyl-sn-glycerol 3-phosphate + H2O ⇌ ddca + 2 H+ + Glycerol-3-phosphate  (cytosol)
   Genes: MCX4268837.1

34. Lysophospholipase L1 (2-acylglycerophosphotidate, n-C12:0) (periplasm) (rxn08796_c0), EC 3.1.1.5
   1-dodecanoyl-sn-glycerol 3-phosphate + H2O ⇌ H+ + Glycerol-3-phosphate + ddca  (cytosol)
   Genes: MCX4268837.1

35. Lysophospholipase L2 (2-acylglycerophosphotidate, n-C18:1) (rxn08823_c0), EC 3.1.1.5
   2-octadec-11-enoyl-sn-glycerol 3-phosphate + H2O ⇌ octadecenoate + 2 H+ + Glycerol-3-phosphate  (cytosol)
   Genes: MCX4268837.1

36. Lysophospholipase L1 (2-acylglycerophosphotidate, n-C18:1) (periplasm) (rxn08802_c0), EC 3.1.1.5
   1-octadec-11-enoyl-sn-glycerol 3-phosphate + H2O ⇌ 2 H+ + Glycerol-3-phosphate + octadecenoate  (cytosol)
   Genes: MCX4268837.1

37. anteisopentadecanoyl-CDPdiacylglycerol:sn-glycerol-3-phosphate 3-phosphatidyltransferase (rxn10263_c0), EC 2.7.8.5
   CDP-1,2-dianteisopentadecanoylglycerol + Glycerol-3-phosphate ⇌ Dianteisopentadecanoylphosphatidylglycerophosphate + CMP  (cytosol)
   Genes: MCX4269663.1

38. Phosphatidylglycerol synthase (n-C16:0) (rxn09111_c0), EC 2.7.8.5
   CDP-1,2-dihexadecanoylglycerol + Glycerol-3-phosphate ⇌ Phosphatidylglycerophosphate dihexadecanoyl + CMP  (cytosol)
   Genes: MCX4269663.1

39. Phosphatidylglycerol synthase (n-C18:1) (rxn09114_c0), EC 2.7.8.5
   CDP-1,2-dioctadec-11-enoylglycerol + Glycerol-3-phosphate ⇌ Phosphatidylglycerophosphate dioctadec-11-enoyl + CMP  (cytosol)
   Genes: MCX4269663.1

40. Lysophospholipase L2 (2-acylglycerophosphotidate, n-C18:0) (rxn08822_c0), EC 3.1.1.5
   2-octadecanoyl-sn-glycerol 3-phosphate + H2O ⇌ ocdca + 2 H+ + Glycerol-3-phosphate  (cytosol)
   Genes: MCX4268837.1

41. Lysophospholipase L1 (2-acylglycerophosphotidate, n-C18:0) (periplasm) (rxn08801_c0), EC 3.1.1.5
   1-octadecanoyl-sn-glycerol 3-phosphate + H2O ⇌ H+ + Glycerol-3-phosphate + ocdca  (cytosol)
   Genes: MCX4268837.1

42. isohexadecanoyl-CDPdiacylglycerol:sn-glycerol-3-phosphate 3-phosphatidyltransferase (rxn10264_c0), EC 2.7.8.5
   Glycerol-3-phosphate + CDP-1,2-diisohexadecanoylglycerol ⇌ Diisohexadecanoylphosphatidylglycerophosphate + CMP  (cytosol)
   Genes: MCX4269663.1

43. Lysophospholipase L2 (2-acylglycerophosphotidate, n-C16:1) (rxn08821_c0), EC 3.1.1.5
   2-hexadec-9-enoyl-sn-glycerol 3-phosphate + H2O ⇌ 2 H+ + Glycerol-3-phosphate + hexadecenoate  (cytosol)
   Genes: MCX4268837.1

44. glycerol-3-phosphate acyltransferase (C12:0) (rxn08546_c0), EC 2.3.1.15
   Glycerol-3-phosphate + Dodecanoyl-ACP → ACP + 1-dodecanoyl-sn-glycerol 3-phosphate  (cytosol)
   Genes: MCX4267971.1 or MCX4269687.1 or MCX4269510.1

45. acyl-[acyl-carrier-protein] synthetase  (n-C16:1) (rxn08017_c0), EC 6.2.1.20
   ATP + ACP + hexadecenoate → Hexadecenoyl-ACP + PPi + AMP + 2 H+  (cytosol)
   Genes: MCX4267971.1 or MCX4269687.1 or MCX4269510.1

46. laurate-[acyl-carrier-protein] ligase (rxn08020_c0), EC 6.2.1.20
   ATP + ddca + ACP → PPi + AMP + H+ + Dodecanoyl-ACP  (cytosol)
   Genes: MCX4267971.1 or MCX4269687.1 or MCX4269510.1

47. acyl-[acyl-carrier-protein] synthetase  (n-C14:1) (rxn08015_c0), EC 6.2.1.20
   ATP + ACP + tetradecenoate → PPi + AMP + 2 H+ + Tetradecenoyl-ACP  (cytosol)
   Genes: MCX4267971.1 or MCX4269687.1 or MCX4269510.1

48. glycerol-3-phosphate acyltransferase (C14:1) (rxn08548_c0), EC 2.3.1.15
   Tetradecenoyl-ACP + 2 H+ + Glycerol-3-phosphate → ACP + 1-tetradec-7-enoyl-sn-glycerol 3-phosphate  (cytosol)
   Genes: MCX4267971.1 or MCX4269687.1 or MCX4269510.1

49. Lysophospholipase L1 (2-acylglycerophosphotidate, n-C14:1) (periplasm) (rxn08798_c0), EC 3.1.1.5
   1-tetradec-7-enoyl-sn-glycerol 3-phosphate + H2O → tetradecenoate + 2 H+ + Glycerol-3-phosphate  (cytosol)
   Genes: MCX4268837.1

50. Phosphatidylglycerol synthase (n-C18:0) (rxn09113_c0), EC 2.7.8.5
   Glycerol-3-phosphate + CDP-1,2-dioctadecanoylglycerol ⇌ Phosphatidylglycerophosphate dioctadecanoyl + CMP  (cytosol)
   Genes: MCX4269663.1

51. phosphatidylglycerol phosphate phosphatase (n-C18:0) (rxn09106_c0), EC 3.1.3.27
   H2O + Phosphatidylglycerophosphate dioctadecanoyl → Phosphate + H+ + Phosphatidylglycerol dioctadecanoyl  (cytosol)

52. stearoyl-cardiolipin synthase (rxn10336_c0)
   2 Phosphatidylglycerol dioctadecanoyl → Glycerol + Stearoylcardiolipin (B. subtilis)  (cytosol)

53. Lysophospholipase L2 (2-acylglycerophosphotidate, n-C16:0) (rxn08820_c0), EC 3.1.1.5
   2-hexadecanoyl-sn-glycerol 3-phosphate + H2O ⇌ 2 H+ + Glycerol-3-phosphate + Palmitate  (cytosol)
   Genes: MCX4268837.1

54. Phosphatidylglycerol synthase (n-C14:1) (rxn09110_c0), EC 2.7.8.5
   Glycerol-3-phosphate + CDP-1,2-ditetradec-7-enoylglycerol ⇌ Phosphatidylglycerophosphate ditetradec-7-enoyl + CMP  (cytosol)
   Genes: MCX4269663.1

55. Lysophospholipase L2 (2-acylglycerophosphotidate, n-C14:0) (rxn08818_c0), EC 3.1.1.5
   2-tetradecanoyl-sn-glycerol 3-phosphate + H2O ⇌ 2 H+ + Glycerol-3-phosphate + Myristic acid  (cytosol)
   Genes: MCX4268837.1

56. Glycerophosphodiester phosphodiesterase (Glycerophosphoserine) (rxn08668_c0), EC 3.1.4.46
   Glycerophosphoserine + H2O ⇌ L-Serine + H+ + Glycerol-3-phosphate  (cytosol)
   Genes: MCX4269676.1 or MCX4268260.1 or MCX4267082.1

57. Phosphatidylserine syntase (n-C18:0) (rxn09210_c0), EC 2.7.8.8
   L-Serine + CDP-1,2-dioctadecanoylglycerol → CMP + 2 H+ + phosphatidylserine dioctadecanoyl  (cytosol)

58. Phosphatidylserine decarboxylase (n-C18:0) (rxn09202_c0), EC 4.1.1.65
   phosphatidylserine dioctadecanoyl + 2 H+ → phosphatidylethanolamine dioctadecanoyl + CO2  (cytosol)
   Genes: MCX4268668.1

59. anteisoheptadecanoyl-CDPdiacylglycerol:sn-glycerol-3-phosphate 3-phosphatidyltransferase (rxn10260_c0), EC 2.7.8.5
   Glycerol-3-phosphate + CDP-1,2-dianteisoheptadecanoylglycerol ⇌ Dianteisoheptadecanoylphosphatidylglycerophosphate + CMP  (cytosol)
   Genes: MCX4269663.1

60. Phosphatidylglycerol synthase (n-C14:0) (rxn09109_c0), EC 2.7.8.5
   CDP-1,2-ditetradecanoylglycerol + Glycerol-3-phosphate ⇌ Phosphatidylglycerophosphate ditetradecanoyl + CMP  (cytosol)
   Genes: MCX4269663.1

61. isoheptadecanoyl-CDPdiacylglycerol:sn-glycerol-3-phosphate 3-phosphatidyltransferase (rxn10259_c0), EC 2.7.8.5
   CDP-1,2-diisoheptadecanoylglycerol + Glycerol-3-phosphate ⇌ Diisoheptadecanoylphosphatidylglycerophosphate + CMP  (cytosol)
   Genes: MCX4269663.1

62. glycerol-3-phosphate acyltransferase (C16:0) (rxn08549_c0), EC 2.3.1.15
   Palmitoyl-ACP + 2 H+ + Glycerol-3-phosphate → ACP + 1-hexadecanoyl-sn-glycerol 3-phosphate  (cytosol)
   Genes: MCX4267971.1 or MCX4269687.1 or MCX4269510.1

63. Lysophospholipase L1 (2-acylglycerophosphotidate, n-C16:1) (periplasm) (rxn08800_c0), EC 3.1.1.5
   1-hexadec-9-enoyl-sn-glycerol 3-phosphate + H2O ⇌ 2 H+ + Glycerol-3-phosphate + hexadecenoate  (cytosol)
   Genes: MCX4268837.1

64. isotetradecanoyl-CDPdiacylglycerol:sn-glycerol-3-phosphate 3-phosphatidyltransferase (rxn10261_c0), EC 2.7.8.5
   Glycerol-3-phosphate + CDP-1,2-diisotetradecanoylglycerol ⇌ Diisotetradecanoylphosphatidylglycerophosphate + CMP  (cytosol)
   Genes: MCX4269663.1

65. Lysophospholipase L1 (2-acylglycerophosphotidate, n-C14:0) (periplasm) (rxn08797_c0), EC 3.1.1.5
   H2O + 1-tetradecanoyl-sn-glycerol 3-phosphate ⇌ H+ + Glycerol-3-phosphate + Myristic acid  (cytosol)
   Genes: MCX4268837.1

66. Phosphatidylglycerol synthase (n-C12:0) (rxn09108_c0), EC 2.7.8.5
   Glycerol-3-phosphate + CDP-1,2-didodecanoylglycerol ⇌ Phosphatidylglycerophosphate didodecanoyl + CMP  (cytosol)
   Genes: MCX4269663.1

67. Phosphatidylglycerol synthase (n-C16:1) (rxn09112_c0), EC 2.7.8.5
   Glycerol-3-phosphate + CDP-1,2-dihexadec-9-enoylglycerol ⇌ Phosphatidylglycerophosphate dihexadec-9-enoyl + CMP  (cytosol)
   Genes: MCX4269663.1

68. Lysophospholipase L2 (2-acylglycerophosphoethanolamine, n-C14:0) (rxn08839_c0), EC 3.1.1.5
   2-Acyl-sn-glycero-3-phosphoethanolamine tetradecanoyl + H2O ⇌ Myristic acid + H+ + Glycerophosphoethanolamine  (cytosol)
   Genes: MCX4268837.1

69. Lysophospholipase L2 (2-acylglycerophosphoethanolamine, n-C18:1) (rxn08844_c0), EC 3.1.1.5
   2-Acyl-sn-glycero-3-phosphoethanolamine octadec-11-enoyl + H2O ⇌ H+ + Glycerophosphoethanolamine + octadecenoate  (cytosol)
   Genes: MCX4268837.1

70. Lysophospholipase L2 (2-acylglycerophosphoethanolamine, n-C18:0) (rxn08843_c0), EC 3.1.1.5
   2-Acyl-sn-glycero-3-phosphoethanolamine (n-C18:0) + H2O ⇌ H+ + Glycerophosphoethanolamine + ocdca  (cytosol)
   Genes: MCX4268837.1

71. Lysophospholipase L1 (2-acylglycerophosphoethanolamine, n-C14:0) (periplasm) (rxn08804_c0), EC 3.1.1.5
   1-Acyl-sn-glycero-3-phosphoethanolamine tetradecanoyl + H2O ⇌ H+ + Glycerophosphoethanolamine + Myristic acid  (cytosol)
   Genes: MCX4268837.1

72. Lysophospholipase L1 (2-acylglycerophosphoethanolamine, n-C12:0) (periplasm) (rxn08803_c0), EC 3.1.1.5
   1-Acyl-sn-glycero-3-phosphoethanolamine dodecanoyl + H2O ⇌ H+ + Glycerophosphoethanolamine + ddca  (cytosol)
   Genes: MCX4268837.1

73. Lysophospholipase L1 (2-acylglycerophosphoethanolamine, n-C16:0) (periplasm) (rxn08806_c0), EC 3.1.1.5
   1-Acyl-sn-glycero-3-phosphoethanolamine hexadecanoyl + H2O ⇌ H+ + Palmitate + Glycerophosphoethanolamine  (cytosol)
   Genes: MCX4268837.1

74. Lysophospholipase L1 (2-acylglycerophosphoglycerol, n-C16:0) (periplasm) (rxn08813_c0), EC 3.1.1.5
   1-Acyl-sn-glycero-3-phosphoglycerol hexadecanoyl + H2O ⇌ H+ + Palmitate + Glycerophosphoglycerol  (cytosol)
   Genes: MCX4268837.1

75. Lysophospholipase L2 (2-acylglycerophosphoglycerol, n-C16:0) (rxn08848_c0), EC 3.1.1.5
   2-Acyl-sn-glycero-3-phosphoglycerol hexadecanoyl + H2O ⇌ H+ + Palmitate + Glycerophosphoglycerol  (cytosol)
   Genes: MCX4268837.1

76. Glycerophosphodiester phosphodiesterase (Glycerophosphoglycerol) (rxn08669_c0), EC 3.1.4.46
   Glycerophosphoglycerol + H2O → Glycerol + H+ + Glycerol-3-phosphate  (cytosol)
   Genes: MCX4269676.1 or MCX4268260.1 or MCX4267082.1

77. Lysophospholipase L1 (2-acylglycerophosphoglycerol, n-C16:1) (periplasm) (rxn08814_c0), EC 3.1.1.5
   1-Acyl-sn-glycero-3-phosphoglycerol hexadec-9-enoyl + H2O ⇌ H+ + Glycerophosphoglycerol + hexadecenoate  (cytosol)
   Genes: MCX4268837.1

78. Lysophospholipase L2 (2-acylglycerophosphoglycerol, n-C12:0) (rxn08845_c0), EC 3.1.1.5
   2-Acyl-sn-glycero-3-phosphoglycerol dodecanoyl + H2O ⇌ H+ + ddca + Glycerophosphoglycerol  (cytosol)
   Genes: MCX4268837.1

79. Lysophospholipase L1 (2-acylglycerophosphoglycerol, n-C12:0) (periplasm) (rxn08810_c0), EC 3.1.1.5
   1-Acyl-sn-glycero-3-phosphoglycerol dodecanoyl + H2O ⇌ H+ + ddca + Glycerophosphoglycerol  (cytosol)
   Genes: MCX4268837.1

80. Lysophospholipase L1 (2-acylglycerophosphoglycerol, n-C18:0) (periplasm) (rxn08815_c0), EC 3.1.1.5
   1-Acyl-sn-glycero-3-phosphoglycerol octadecanoyl + H2O ⇌ H+ + ocdca + Glycerophosphoglycerol  (cytosol)
   Genes: MCX4268837.1

81. Lysophospholipase L2 (2-acylglycerophosphoglycerol, n-C18:0) (rxn08850_c0), EC 3.1.1.5
   2-Acyl-sn-glycero-3-phosphoglycerol octadecanoyl + H2O ⇌ H+ + ocdca + Glycerophosphoglycerol  (cytosol)
   Genes: MCX4268837.1

82. Lysophospholipase L1 (2-acylglycerophosphoglycerol, n-C14:1) (periplasm) (rxn08812_c0), EC 3.1.1.5
   1-Acyl-sn-glycero-3-phosphoglycerol tetradec-7-enoyl + H2O ⇌ H+ + Glycerophosphoglycerol + tetradecenoate  (cytosol)
   Genes: MCX4268837.1

83. Lysophospholipase L2 (2-acylglycerophosphoglycerol, n-C14:0) (rxn08846_c0), EC 3.1.1.5
   2-Acyl-sn-glycero-3-phosphoglycerol tetradecanoyl + H2O ⇌ H+ + Glycerophosphoglycerol + Myristic acid  (cytosol)
   Genes: MCX4268837.1

84. Lysophospholipase L2 (2-acylglycerophosphoglycerol, n-C18:1) (rxn08851_c0), EC 3.1.1.5
   2-Acyl-sn-glycero-3-phosphoglycerol octadec-11-enoyl + H2O ⇌ H+ + Glycerophosphoglycerol + octadecenoate  (cytosol)
   Genes: MCX4268837.1

85. Lysophospholipase L1 (2-acylglycerophosphoglycerol, n-C14:0) (periplasm) (rxn08811_c0), EC 3.1.1.5
   1-Acyl-sn-glycero-3-phosphoglycerol tetradecanoyl + H2O ⇌ H+ + Glycerophosphoglycerol + Myristic acid  (cytosol)
   Genes: MCX4268837.1

86. Lysophospholipase L1 (2-acylglycerophosphoglycerol, n-C18:1) (periplasm) (rxn08816_c0), EC 3.1.1.5
   1-Acyl-sn-glycero-3-phosphoglycerol octadec-11-enoyl + H2O ⇌ H+ + Glycerophosphoglycerol + octadecenoate  (cytosol)
   Genes: MCX4268837.1

87. Lysophospholipase L2 (2-acylglycerophosphoglycerol, n-C16:1) (rxn08849_c0), EC 3.1.1.5
   2-Acyl-sn-glycero-3-phosphoglycerol hexadec-9-enoyl + H2O ⇌ H+ + Glycerophosphoglycerol + hexadecenoate  (cytosol)
   Genes: MCX4268837.1

88. fatty-acid--CoA ligase (hexadecenoate), peroxisomal (rxn09450_c0)
   ATP + CoA + hexadecenoate → Hexadecenoyl-CoA + PPi + AMP  (cytosol)
   Genes: MCX4267522.1 or MCX4267972.1 or MCX4268298.1 or MCX4270064.1

89. Lysophospholipase L2 (2-acylglycerophosphoethanolamine, n-C16:1) (rxn08842_c0), EC 3.1.1.5
   2-Acyl-sn-glycero-3-phosphoethanolamine hexadec-9-enoyl + H2O ⇌ H+ + Glycerophosphoethanolamine + hexadecenoate  (cytosol)
   Genes: MCX4268837.1

90. Lysophospholipase L1 (2-acylglycerophosphoethanolamine, n-C14:1) (periplasm) (rxn08805_c0), EC 3.1.1.5
   1-Acyl-sn-glycero-3-phosphoethanolamine tetradec-7-enoyl + H2O ⇌ H+ + Glycerophosphoethanolamine + tetradecenoate  (cytosol)
   Genes: MCX4268837.1

91. fatty-acid--CoA ligase (octadecenoate) (rxn09448_c0)
   ATP + CoA + octadecenoate → Octadecenoyl-CoA + PPi + AMP  (cytosol)
   Genes: MCX4267522.1 or MCX4267972.1 or MCX4268298.1 or MCX4270064.1

92. 1-tetradecanoyl-sn-glycerol 3-phosphate O-acyltransferase (n-C14:0) (rxn08084_c0), EC 2.3.1.51
   Myristoyl-ACP + 1-tetradecanoyl-sn-glycerol 3-phosphate + H+ → ACP + 1,2-ditetradecanoyl-sn-glycerol 3-phosphate  (cytosol)
   Genes: MCX4269497.1

93. CDP-diacylglycerol synthetase (n-C14:0) (rxn08307_c0), EC 2.7.7.41
   CTP + 1,2-ditetradecanoyl-sn-glycerol 3-phosphate → PPi + H+ + CDP-1,2-ditetradecanoylglycerol  (cytosol)
   Genes: MCX4269400.1

94. isohexadecanoyl-phosphatidate cytidylyltransferase (rxn10225_c0), EC 2.7.7.41
   CTP + 1,2-diisohexadecanoyl-sn-glycerol 3-phosphate → CDP-1,2-diisohexadecanoylglycerol + PPi + H+  (cytosol)
   Genes: MCX4269400.1

95. Lactose galactohydrolase (rxn00816_c0), EC 3.2.1.108, 3.2.1.23
   LACT + H2O ⇌ Galactose + D-Glucose  (cytosol)
   Genes: MCX4268014.1 or MCX4268555.1 or MCX4270243.1 or MCX4267535.1 or MCX4268690.1 or MCX4267176.1 or MCX4269599.1 or MCX4269600.1

96. Amylomaltase (maltohexaose) (rxn08129_c0), EC 2.4.1.25
   Maltose + Maltohexaose ⇌ Maltoheptaose + D-Glucose  (cytosol)
   Genes: MCX4269496.1 or MCX4268040.1

97. CDP-diacylglycerol synthetase (n-C14:1) (rxn08308_c0), EC 2.7.7.41
   1,2-ditetradec-7-enoyl-sn-glycerol 3-phosphate + CTP → CDP-1,2-ditetradec-7-enoylglycerol + PPi + H+  (cytosol)
   Genes: MCX4269400.1

98. O3-acetyl-L-serine:thiosulfate 2-amino-2-carboxyethyltransferase (reducing, L-cysteine-forming) (rxn05733_c0), EC 2.5.1.47, 2.5.1.49
   H2S2O3 + O-Acetyl-L-serine + trdrd → Acetate + Sulfite + L-Cysteine + H+ + trdox  (cytosol)
   Genes: MCX4267208.1

99. Phosphatidylserine decarboxylase (n-C14:0) (rxn09198_c0), EC 4.1.1.65
   phosphatidylserine ditetradecanoyl + 2 H+ → phosphatidylethanolamine ditetradecanoyl + CO2  (cytosol)
   Genes: MCX4268668.1

100. 13-methyl-3-oxo-tetra-decanoyl-ACP:NADP+ oxidoreductase (rxn05401_c0), EC 1.1.1.0
   13-methyl-3-oxo-tetra-decanoyl-ACP + NADPH + H+ ⇌ 13-methyl-3-hydroxy-tetra-decanoyl-ACP + NADP  (cytosol)
   Genes: MCX4270073.1 or MCX4268311.1 or MCX4268308.1

101. 13-methyl-3-hydroxy-tetra-decanoyl-ACP hydro-lyase (rxn05402_c0), EC 4.2.1.0
   13-methyl-3-hydroxy-tetra-decanoyl-ACP ⇌ 13-methyl-trans-tetra-dec-2-enoyl-ACP + H2O  (cytosol)
   Genes: MCX4268300.1 or MCX4268304.1 or MCX4269682.1

102. 8-methyl-3-oxo-nonanoyl-ACP:NADP+ oxidoreductase (rxn05418_c0), EC 1.1.1.0
   8-methyl-3-oxo-nonanoyl-ACP + NADPH + H+ ⇌ 8-methyl-3-hydroxy-nonanoyl-ACP + NADP  (cytosol)
   Genes: MCX4270073.1 or MCX4268311.1 or MCX4268308.1

103. NAD kinase (dTTP) (rxn10060_c0), EC 2.7.1.23
   TTP + NAD → dTDP + NADP + H+  (cytosol)
   Genes: MCX4269187.1

104. methionyl aminopeptidase (rxn12638_c0)
   gly-pro-L + H2O → L-Proline + Glycine  (cytosol)
   Genes: MCX4268459.1 or MCX4267338.1

105. FACOAL150(anteiso) (rxn05248_c0), EC 6.2.1.3
   fa4 + ATP + CoA → fa4coa + PPi + AMP  (cytosol)
   Genes: MCX4267522.1 or MCX4267972.1 or MCX4268298.1 or MCX4270064.1

106. isotetradecanoyl-phosphatidate cytidylyltransferase (rxn10222_c0), EC 2.7.7.41
   1,2-diisotetradecanoyl-sn-glycerol 3-phosphate + CTP → CDP-1,2-diisotetradecanoylglycerol + PPi + H+  (cytosol)
   Genes: MCX4269400.1

107. lactate oxidation (rxn08792_c0), EC 1.1.2.3
   L-Lactate + Ubiquinone-8 → Ubiquinol-8 + Pyruvate  (cytosol)
   Genes: MCX4268318.1

108. UTP:pyruvate 2-O-phosphotransferase (rxn00460_c0), EC 2.7.1.40
   UTP + Pyruvate → UDP + Phosphoenolpyruvate + H+  (cytosol)
   Genes: MCX4268791.1

109. pyruvate ferredoxin oxidoreductase (rxn05938_c0), EC 1.2.7.1
   Reducedferredoxin + CO2 + Acetyl-CoA + H+ ⇌ Oxidizedferredoxin + CoA + Pyruvate  (cytosol)
   Genes: MCX4267492.1

110. CTP:pyruvate 2-O-phosphotransferase (rxn00411_c0), EC 2.7.1.40
   Pyruvate + CTP → Phosphoenolpyruvate + H+ + CDP  (cytosol)
   Genes: MCX4268791.1

111. pyruvate carboxylase (rxn11274_c0)
   H2O + ATP + CO2 + Pyruvate → ADP + Phosphate + Oxaloacetate + 2 H+  (cytosol)

112. 4-methyl-3-oxo-pentanoyl-ACP:NADP+ oxidoreductase (rxn05410_c0), EC 1.1.1.0
   4-methyl-3-oxo-pentanoyl-ACP + NADPH + H+ ⇌ 4-methyl-3-hydroxy-pentanoyl-ACP + NADP  (cytosol)
   Genes: MCX4270073.1 or MCX4268311.1 or MCX4268308.1

113. 10-methyl-3-oxo-undecanoyl-ACP:NADP+ oxidoreductase (rxn05422_c0), EC 1.1.1.0
   10-methyl-3-oxo-undecanoyl-ACP + NADPH + H+ ⇌ 10-methyl-3-hydroxy-undecanoyl-ACP + NADP  (cytosol)
   Genes: MCX4270073.1 or MCX4268311.1 or MCX4268308.1

114. 5-methyl-3-oxo-hexanoyl-ACP:NADP+ oxidoreductase (rxn05385_c0), EC 1.1.1.0
   5-methyl-3-oxo-hexanoyl-ACP + NADPH + H+ ⇌ 5-methyl-3-hydroxy-hexanoyl-ACP + NADP  (cytosol)
   Genes: MCX4270073.1 or MCX4268311.1 or MCX4268308.1

115. isoheptadecanoyl-lipoteichoic acid synthesis (n=24), linked, unsubstituted (rxn10292_c0), EC 2.7.8.12
   Diglucosyl-1,2 diisoheptadecanoylglycerol + 24 CDPglycerol ⇌ Isoheptadecanoyllipoteichoic acid (n=24), linked, unsubstituted + 24 CMP + 24 H+  (cytosol)
   Genes: MCX4267487.1

116. Undecaprenyl-diphospho-N-acetylmuramoyl-(N-acetylglucosamine)- (rxn03406_c0), EC 6.3.1.2
   Undecaprenyl-diphospho-N-acetylmuramoyl-(N-acetylglucosamine)-L-alanyl-D-glutamyl-L-lysyl-D-alanyl-D-alanine + ATP + NH3 → Undecaprenyl-diphospho-N-acetylmuramoyl-(N-acetylglucosamine)-L-alanyl-D-glutaminyl-L-lysyl-D-alanyl-D-alanine + ADP + Phosphate + H+  (cytosol)
   Genes: MCX4268760.1